AGORA2 Enterococcus faecalis TX0645: Urea cycle
Organism: Enterococcus faecalis TX0645
6 reactions and 8 genes.

1. L-Glutamate 5-Semialdehyde Dehydratase (Spontaneous)
   L-Glutamate 5-semialdehyde => 1-Pyrroline-5-carboxylate + H2O + H+  (cytosol)
   Rhea 28237; KEGG R03314; MetaNetX MNXR99897

2. Glycine Amidinotransferase, Cytosolic, EC 2.1.4.1
   L-arginine + Glycine <=> guanidinoacetic acid + Ornithine  (cytosol)
   Genes: HMPREF9513_RS04130
   MetaNetX MNXR100312

3. ornithine carbamoyltransferase, EC 2.1.3.3
   Carbamoyl phosphate + Ornithine <=> L-citrulline + H+ + phosphate  (cytosol)
   Genes: 749510.3.1592_21.peg or 749510.3.2519_21.peg
   MetaNetX MNXR51003

4. L Citrulline N5 carbamoyldihydrolase
   L-citrulline + H2O + 2 H+ => CO2 + Ammonium + Ornithine  (cytosol)
   Genes: WP_002367364.1 or HMPREF9513_RS05245 or WP_002355428.1

5. Ornithine Decarboxylase, EC 4.1.1.17
   H+ + Ornithine => CO2 + Putrescine  (cytosol)
   Genes: WP_002360386.1 or HMPREF9513_RS18950
   Rhea 22967; KEGG R00670; MetaNetX MNXR102209

6. Spermidine Synthase, EC 2.5.1.16
   S-Adenosylmethioninamine + Putrescine => 5-Methylthioadenosine + H+ + Spermidine  (cytosol)
   KEGG R01920; MetaNetX MNXR95860

Genes: WP_002367364.1, HMPREF9513_RS05245, WP_002355428.1, HMPREF9513_RS04130, 749510.3.1592_21.peg, 749510.3.2519_21.peg, WP_002360386.1, HMPREF9513_RS18950